A KEGG organism pathway
Organism: Pseudomonas sp. ML2-2023-6 (Prokaryotes > Bacteria > other Gammaproteobacteria > Pseudomonas)
The steps and any description are KEGG's general ones. This genome's genes are matched to them by orthology.
Only part of this genome's gene assignments is listed here.

Reaction sequence 1 (genes listed for only part of it)
1. Palmitoyl-CoA => trans-Hexadec-2-enoyl-CoA. Palmitoyl-CoA + FAD <=> trans-Hexadec-2-enoyl-CoA + FADH2 (R01279, EC 1.3.8.7). Catalysed by acyl-CoA dehydrogenase: V6L79_17270.
2. trans-Hexadec-2-enoyl-CoA <=> (S)-3-Hydroxyhexadecanoyl-CoA. (S)-3-Hydroxyhexadecanoyl-CoA <=> trans-Hexadec-2-enoyl-CoA + H2O (R04738, EC 4.2.1.17). Catalysed by enoyl-CoA hydratase: V6L79_17415; 3-hydroxyacyl-CoA dehydrogenase / enoyl-CoA hydratase / 3-hydroxybutyryl-CoA epimerase / enoyl-CoA isomerase: fadB (V6L79_10105).
3. (S)-3-Hydroxyhexadecanoyl-CoA <=> 3-Oxopalmitoyl-CoA. (S)-3-Hydroxyhexadecanoyl-CoA + NAD+ <=> 3-Oxopalmitoyl-CoA + NADH + H+ (R04737, EC 1.1.1.35). Catalysed by 3-hydroxyacyl-CoA dehydrogenase / enoyl-CoA hydratase / 3-hydroxybutyryl-CoA epimerase / enoyl-CoA isomerase: fadB.
4. 3-Oxopalmitoyl-CoA <=> Tetradecanoyl-CoA + Acetyl-CoA. Reaction R03991.
5. Tetradecanoyl-CoA => trans-Tetradec-2-enoyl-CoA. Tetradecanoyl-CoA + FAD <=> trans-Tetradec-2-enoyl-CoA + FADH2 (R03990, EC 1.3.8.7). Catalysed by acyl-CoA dehydrogenase: V6L79_17270.
6. trans-Tetradec-2-enoyl-CoA <=> (S)-3-Hydroxytetradecanoyl-CoA. (S)-3-Hydroxytetradecanoyl-CoA <=> trans-Tetradec-2-enoyl-CoA + H2O (R04740, EC 4.2.1.17). Catalysed by enoyl-CoA hydratase: V6L79_17415; 3-hydroxyacyl-CoA dehydrogenase / enoyl-CoA hydratase / 3-hydroxybutyryl-CoA epimerase / enoyl-CoA isomerase: fadB.
7. (S)-3-Hydroxytetradecanoyl-CoA <=> 3-Oxotetradecanoyl-CoA. (S)-3-Hydroxytetradecanoyl-CoA + NAD+ <=> 3-Oxotetradecanoyl-CoA + NADH (R04739, EC 1.1.1.35). Catalysed by 3-hydroxyacyl-CoA dehydrogenase / enoyl-CoA hydratase / 3-hydroxybutyryl-CoA epimerase / enoyl-CoA isomerase: fadB.
8. 3-Oxotetradecanoyl-CoA <=> Lauroyl-CoA + Acetyl-CoA. Reaction R03858.
9. Lauroyl-CoA => 2-trans-Dodecenoyl-CoA. Lauroyl-CoA + FAD <=> 2-trans-Dodecenoyl-CoA + FADH2 (R03857, EC 1.3.8.7). Catalysed by acyl-CoA dehydrogenase: V6L79_17270.
10. 2-trans-Dodecenoyl-CoA <=> (S)-3-Hydroxydodecanoyl-CoA. (S)-3-Hydroxydodecanoyl-CoA <=> 2-trans-Dodecenoyl-CoA + H2O (R04170, EC 4.2.1.17). Catalysed by enoyl-CoA hydratase: V6L79_17415; 3-hydroxyacyl-CoA dehydrogenase / enoyl-CoA hydratase / 3-hydroxybutyryl-CoA epimerase / enoyl-CoA isomerase: fadB.
11. (S)-3-Hydroxydodecanoyl-CoA <=> 3-Oxododecanoyl-CoA. (S)-3-Hydroxydodecanoyl-CoA + NAD+ <=> 3-Oxododecanoyl-CoA + NADH + H+ (R04741, EC 1.1.1.35). Catalysed by 3-hydroxyacyl-CoA dehydrogenase / enoyl-CoA hydratase / 3-hydroxybutyryl-CoA epimerase / enoyl-CoA isomerase: fadB.
12. 3-Oxododecanoyl-CoA <=> Decanoyl-CoA + Acetyl-CoA. Reaction R04742.
13. Decanoyl-CoA => trans-Dec-2-enoyl-CoA. Decanoyl-CoA + FAD <=> trans-Dec-2-enoyl-CoA + FADH2 (R04754, EC 1.3.8.7). Catalysed by acyl-CoA dehydrogenase: V6L79_17270.
14. trans-Dec-2-enoyl-CoA <=> (S)-Hydroxydecanoyl-CoA. (S)-Hydroxydecanoyl-CoA <=> trans-Dec-2-enoyl-CoA + H2O (R04744, EC 4.2.1.17). Catalysed by enoyl-CoA hydratase: V6L79_17415; 3-hydroxyacyl-CoA dehydrogenase / enoyl-CoA hydratase / 3-hydroxybutyryl-CoA epimerase / enoyl-CoA isomerase: fadB.
15. (S)-Hydroxydecanoyl-CoA <=> 3-Oxodecanoyl-CoA. Reaction R04743.
16. 3-Oxodecanoyl-CoA <=> Octanoyl-CoA + Acetyl-CoA. Reaction R03778.
17. Octanoyl-CoA => trans-Oct-2-enoyl-CoA. Octanoyl-CoA + FAD <=> trans-Oct-2-enoyl-CoA + FADH2 (R03777, EC 1.3.8.7). Catalysed by acyl-CoA dehydrogenase: V6L79_17270.
18. trans-Oct-2-enoyl-CoA <=> (S)-3-Hydroxyoctanoyl-CoA. (S)-3-Hydroxyoctanoyl-CoA <=> trans-Oct-2-enoyl-CoA + H2O (R04746, EC 4.2.1.17). Catalysed by enoyl-CoA hydratase: V6L79_17415; 3-hydroxyacyl-CoA dehydrogenase / enoyl-CoA hydratase / 3-hydroxybutyryl-CoA epimerase / enoyl-CoA isomerase: fadB.
19. (S)-3-Hydroxyoctanoyl-CoA <=> 3-Oxooctanoyl-CoA. (S)-3-Hydroxyoctanoyl-CoA + NAD+ <=> 3-Oxooctanoyl-CoA + NADH + H+ (R04745, EC 1.1.1.35). Catalysed by 3-hydroxyacyl-CoA dehydrogenase / enoyl-CoA hydratase / 3-hydroxybutyryl-CoA epimerase / enoyl-CoA isomerase: fadB.
20. 3-Oxooctanoyl-CoA <=> Hexanoyl-CoA + Acetyl-CoA. Reaction R04747.
21. Hexanoyl-CoA => trans-Hex-2-enoyl-CoA. Hexanoyl-CoA + FAD <=> trans-Hex-2-enoyl-CoA + FADH2 (R04751, EC 1.3.8.7). Catalysed by acyl-CoA dehydrogenase: V6L79_17270.
22. trans-Hex-2-enoyl-CoA <=> (S)-Hydroxyhexanoyl-CoA. (S)-Hydroxyhexanoyl-CoA <=> trans-Hex-2-enoyl-CoA + H2O (R04749, EC 4.2.1.17). Catalysed by enoyl-CoA hydratase: V6L79_17415; 3-hydroxyacyl-CoA dehydrogenase / enoyl-CoA hydratase / 3-hydroxybutyryl-CoA epimerase / enoyl-CoA isomerase: fadB.
23. (S)-Hydroxyhexanoyl-CoA <=> 3-Oxohexanoyl-CoA. (S)-Hydroxyhexanoyl-CoA + NAD+ <=> 3-Oxohexanoyl-CoA + NADH + H+ (R04748, EC 1.1.1.35). Catalysed by 3-hydroxyacyl-CoA dehydrogenase / enoyl-CoA hydratase / 3-hydroxybutyryl-CoA epimerase / enoyl-CoA isomerase: fadB.
24. 3-Oxohexanoyl-CoA <=> Butanoyl-CoA + Acetyl-CoA. Reaction R01177.
25. Butanoyl-CoA => Crotonoyl-CoA. Butanoyl-CoA + FAD <=> FADH2 + Crotonoyl-CoA (R01175, EC 1.3.8.7). Catalysed by acyl-CoA dehydrogenase: V6L79_17270.
26. Crotonoyl-CoA <=> (S)-3-Hydroxybutanoyl-CoA. (S)-3-Hydroxybutanoyl-CoA <=> Crotonoyl-CoA + H2O (R03026, EC 4.2.1.17). Catalysed by enoyl-CoA hydratase: V6L79_17415; 3-hydroxyacyl-CoA dehydrogenase / enoyl-CoA hydratase / 3-hydroxybutyryl-CoA epimerase / enoyl-CoA isomerase: fadB.
27. (S)-3-Hydroxybutanoyl-CoA <=> Acetoacetyl-CoA. (S)-3-Hydroxybutanoyl-CoA + NAD+ <=> Acetoacetyl-CoA + NADH + H+ (R01975, EC 1.1.1.35). Catalysed by 3-hydroxyacyl-CoA dehydrogenase / enoyl-CoA hydratase / 3-hydroxybutyryl-CoA epimerase / enoyl-CoA isomerase: fadB.
28. Acetoacetyl-CoA <=> Acetyl-CoA. Reaction R00238.

Further reactions
* Hexadecanoic acid <=> Palmitoyl-CoA. ATP + Hexadecanoic acid + CoA <=> AMP + Palmitoyl-CoA + Diphosphate (R01280, EC 6.2.1.3). Catalysed by long-chain-fatty-acid---CoA ligase: fadD1 (V6L79_21710), fadD2 (V6L79_21715).
* (S)-3-Hydroxybutanoyl-CoA <=> (R)-3-Hydroxybutanoyl-CoA (R03276, EC 5.1.2.3). Catalysed by 3-hydroxyacyl-CoA dehydrogenase / enoyl-CoA hydratase / 3-hydroxybutyryl-CoA epimerase / enoyl-CoA isomerase: fadB.
* cis,cis-3,6-Dodecadienoyl-CoA <=> trans,cis-Lauro-2,6-dienoyl-CoA (R04756, EC 5.3.3.8). Catalysed by 3-hydroxyacyl-CoA dehydrogenase / enoyl-CoA hydratase / 3-hydroxybutyryl-CoA epimerase / enoyl-CoA isomerase: fadB.

Name of this pathway: Fatty acid degradation - Pseudomonas sp. ML2-2023-6
KEGG pathway psmz00071
Class: Metabolism > Lipid metabolism

Modules complete in this genome
* beta-Oxidation, acyl-CoA synthesis (M00086)
* beta-Oxidation (M00087)
